A KEGG organism pathway
Organism: Myroides sp. A21 (Prokaryotes > Bacteria > Bacteroidota > Myroides)
Derived from the reference map by orthology, which does not show that the pathway is active here.

Reaction sequence 1
1) D-Fructose 6-phosphate + D-Glyceraldehyde 3-phosphate <=> D-Erythrose 4-phosphate + D-Xylulose 5-phosphate (R01067, EC 2.2.1.1). Catalysed by transketolase: MYRA21_0322, tktA (MYRA21_0323).
2) D-Erythrose 4-phosphate + D-Fructose 6-phosphate <=> Sedoheptulose 7-phosphate + D-Glyceraldehyde 3-phosphate. Sedoheptulose 7-phosphate + D-Glyceraldehyde 3-phosphate <=> D-Erythrose 4-phosphate + D-Fructose 6-phosphate (R08575, EC 2.2.1.2). Catalysed by transaldolase: talC (MYRA21_2886).
3) Sedoheptulose 7-phosphate + D-Glyceraldehyde 3-phosphate <=> D-Ribose 5-phosphate + D-Xylulose 5-phosphate (R01641, EC 2.2.1.1). Catalysed by transketolase: MYRA21_0322, tktA.
4) D-Xylulose 5-phosphate <=> D-Ribulose 5-phosphate. D-Ribulose 5-phosphate <=> D-Xylulose 5-phosphate (R01529, EC 5.1.3.1). Catalysed by ribulose-phosphate 3-epimerase: rpe (MYRA21_0764).
5) D-Ribulose 5-phosphate <=> D-Ribose 5-phosphate. D-Ribose 5-phosphate <=> D-Ribulose 5-phosphate (R01056, EC 5.3.1.6). Catalysed by ribose 5-phosphate isomerase B: rpiB (MYRA21_1139).

Reaction sequence 2 (genes listed for only part of it)
1) CO2 + D-Ribulose 1,5-bisphosphate <=> 3-Phospho-D-glycerate. Reaction R00024. No gene is listed for this step.
2) 3-Phospho-D-glycerate <=> 3-Phospho-D-glyceroyl phosphate. ATP + 3-Phospho-D-glycerate <=> ADP + 3-Phospho-D-glyceroyl phosphate (R01512, EC 2.7.2.3). Catalysed by phosphoglycerate kinase: pgk (MYRA21_1194).
3) 3-Phospho-D-glyceroyl phosphate <=> D-Glyceraldehyde 3-phosphate. D-Glyceraldehyde 3-phosphate + Orthophosphate + NAD+ <=> 3-Phospho-D-glyceroyl phosphate + NADH + H+ (R01061, EC 1.2.1.12). Catalysed by glyceraldehyde 3-phosphate dehydrogenase (phosphorylating): gap (MYRA21_2116), gap (MYRA21_2281), gapA (MYRA21_2569).
4) D-Glyceraldehyde 3-phosphate <=> Glycerone phosphate (R01015, EC 5.3.1.1). Catalysed by triosephosphate isomerase (TIM): tpi (MYRA21_3778).
5) D-Glyceraldehyde 3-phosphate + Glycerone phosphate <=> D-Fructose 1,6-bisphosphate. D-Fructose 1,6-bisphosphate <=> Glycerone phosphate + D-Glyceraldehyde 3-phosphate (R01068, EC 4.1.2.13). Catalysed by fructose-bisphosphate aldolase, class II: fbaA (MYRA21_1838).
6) D-Fructose 1,6-bisphosphate <=> D-Fructose 6-phosphate. D-Fructose 1,6-bisphosphate + H2O <=> D-Fructose 6-phosphate + Orthophosphate (R00762, EC 3.1.3.11). Catalysed by fructose-1,6-bisphosphatase I: fbp (MYRA21_1362).
7) D-Fructose 6-phosphate + D-Glyceraldehyde 3-phosphate <=> D-Erythrose 4-phosphate + D-Xylulose 5-phosphate. Reaction R01067 (MYRA21_0322, tktA), as in step 1 of reaction sequence 1.
8) D-Erythrose 4-phosphate + Glycerone phosphate <=> Sedoheptulose 1,7-bisphosphate. Sedoheptulose 1,7-bisphosphate <=> Glycerone phosphate + D-Erythrose 4-phosphate (R01829, EC 4.1.2.13). Catalysed by fructose-bisphosphate aldolase, class II: fbaA.
9) From the product of step 7: D-Erythrose 4-phosphate + D-Fructose 6-phosphate <=> Sedoheptulose 7-phosphate + D-Glyceraldehyde 3-phosphate. Reaction R08575 (talC), as in step 2 of reaction sequence 1.
10) From the product of step 8: Sedoheptulose 1,7-bisphosphate <=> Sedoheptulose 7-phosphate. Reaction R01845. No gene is listed for this step.
11) Sedoheptulose 7-phosphate + D-Glyceraldehyde 3-phosphate <=> D-Ribose 5-phosphate + D-Xylulose 5-phosphate. Reaction R01641 (MYRA21_0322, tktA), as in step 3 of reaction sequence 1.
12) D-Ribose 5-phosphate <=> D-Ribulose 5-phosphate. Reaction R01056 (rpiB), as in step 5 of reaction sequence 1.
13) From the product of step 11: D-Xylulose 5-phosphate <=> D-Ribulose 5-phosphate. Reaction R01529 (rpe), as in step 4 of reaction sequence 1.
14) D-Ribulose 5-phosphate <=> D-Ribulose 1,5-bisphosphate. Reaction R01523. No gene is listed for this step.

Reaction sequence 3 (genes listed for only part of it)
1) beta-D-Glucose 6-phosphate <=> D-Glucono-1,5-lactone 6-phosphate. Reaction R02736 or R10907. No gene is listed for this step.
2) D-Glucono-1,5-lactone 6-phosphate <=> 6-Phospho-D-gluconate. Reaction R02035. No gene is listed for this step.
3) 6-Phospho-D-gluconate <=> D-Ribulose 5-phosphate. Reaction R01528 or R10221. No gene is listed for this step.
4) D-Ribulose 5-phosphate <=> D-Xylulose 5-phosphate. Reaction R01529 (rpe), as in step 4 of reaction sequence 1.
5) From the product of step 3: D-Ribulose 5-phosphate <=> D-Ribose 5-phosphate. Reaction R01056 (rpiB), as in step 5 of reaction sequence 1.
6) D-Ribose 5-phosphate + D-Xylulose 5-phosphate <=> Sedoheptulose 7-phosphate + D-Glyceraldehyde 3-phosphate. Reaction R01641 (MYRA21_0322, tktA), as in step 3 of reaction sequence 1.
7) Sedoheptulose 7-phosphate + D-Glyceraldehyde 3-phosphate <=> D-Erythrose 4-phosphate + D-Fructose 6-phosphate. Reaction R08575 (talC), as in step 2 of reaction sequence 1.
8) D-Erythrose 4-phosphate + D-Xylulose 5-phosphate <=> D-Fructose 6-phosphate + D-Glyceraldehyde 3-phosphate. Reaction R01067 (MYRA21_0322, tktA), as in step 1 of reaction sequence 1.
9) D-Fructose 6-phosphate <=> alpha-D-Glucose 6-phosphate. alpha-D-Glucose 6-phosphate <=> D-Fructose 6-phosphate (R13199, EC 5.3.1.9). Catalysed by glucose-6-phosphate isomerase: pgi (MYRA21_1341).
10) alpha-D-Glucose 6-phosphate <=> beta-D-Glucose 6-phosphate (R02739, EC 5.3.1.9). Catalysed by glucose-6-phosphate isomerase: pgi.

Reaction sequence 4 (genes listed for only part of it)
1) Nitrate <=> Nitrite. Reaction R00798. No gene is listed for this step.
2) Nitrite <=> Nitric oxide. Nitric oxide + H2O + Ferricytochrome c <=> Nitrite + Ferrocytochrome c + H+ (R00783, EC 1.7.2.1). Catalysed by nitrite reductase (NO-forming): MYRA21_0471. Alternatively: Nitric oxide + H2O + Oxidized azurin <=> Nitrite + Reduced azurin + H+ (R00785, EC 1.7.2.1). Catalysed by nitrite reductase (NO-forming): MYRA21_0471.
3) Nitric oxide <=> Nitrous oxide. 2 Nitric oxide + 2 Ferrocytochrome c + 2 H+ <=> Nitrous oxide + 2 Ferricytochrome c + H2O (R00294, EC 1.7.2.5). Catalysed by nitric oxide reductase subunit B: norB (MYRA21_0477).
4) Nitrous oxide <=> Nitrogen. Nitrogen + 2 Ferricytochrome c + H2O <=> Nitrous oxide + 2 Ferrocytochrome c + 2 H+ (R02804, EC 1.7.2.4). Catalysed by nitrous-oxide reductase: nosZ (MYRA21_3248).

Reaction sequence 5 (genes listed for only part of it)
1) Sulfate <=> Adenylyl sulfate. ATP + Sulfate <=> Diphosphate + Adenylyl sulfate (R00529, EC 2.7.7.4). Catalysed by sulfate adenylyltransferase subunit 1: cysNC (MYRA21_3027); sulfate adenylyltransferase subunit 2: cysD (MYRA21_3028).
2) Adenylyl sulfate <=> 3'-Phosphoadenylyl sulfate. Reaction R00509. No gene is listed for this step.
3) 3'-Phosphoadenylyl sulfate <=> Sulfite. Thioredoxin + 3'-Phosphoadenylyl sulfate <=> Thioredoxin disulfide + Sulfite + Adenosine 3',5'-bisphosphate (R02021, EC 1.8.4.8). Catalysed by phosphoadenosine phosphosulfate reductase: cysH (MYRA21_3029).
4) Sulfite <=> Hydrogen sulfide. Hydrogen sulfide + 3 NADP+ + 3 H2O <=> Sulfite + 3 NADPH + 3 H+ (R00858, EC 1.8.1.2). Catalysed by sulfite reductase (NADPH) flavoprotein alpha-component: cysJ (MYRA21_3023); sulfite reductase (NADPH) hemoprotein beta-component: cysI (MYRA21_3022).

Further reactions
  Acetyl-CoA <=> Malonyl-CoA. ATP + Acetyl-CoA + HCO3- <=> ADP + Orthophosphate + Malonyl-CoA (R00742, EC 6.4.1.2). Catalysed by acetyl-CoA carboxylase, biotin carboxylase subunit: accC (MYRA21_1399); acetyl-CoA carboxylase carboxyl transferase subunit alpha: accA (MYRA21_0297); acetyl-CoA carboxylase carboxyl transferase subunit beta: accD (MYRA21_1837); acetyl-CoA carboxylase biotin carboxyl carrier protein: accB (MYRA21_1400).
  Propanoyl-CoA <=> (S)-Methylmalonyl-CoA. ATP + Propanoyl-CoA + HCO3- <=> ADP + Orthophosphate + (S)-Methylmalonyl-CoA (R01859, EC 6.4.1.3). Catalysed by propionyl-CoA carboxylase beta subunit: MYRA21_0957.
  (S)-Methylmalonyl-CoA <=> (R)-Methylmalonyl-CoA. (R)-Methylmalonyl-CoA <=> (S)-Methylmalonyl-CoA (R02765, EC 5.1.99.1). Catalysed by methylmalonyl-CoA/ethylmalonyl-CoA epimerase: MYRA21_1641.
  (R)-Methylmalonyl-CoA <=> Succinyl-CoA (R00833, EC 5.4.99.2). Catalysed by methylmalonyl-CoA mutase: mutB (MYRA21_1954), mutA (MYRA21_1955).
  Succinate <=> Fumarate. Quinone + Succinate <=> Hydroquinone + Fumarate (R02164, EC 1.3.5.1). Catalysed by succinate dehydrogenase iron-sulfur subunit: MYRA21_3674; succinate dehydrogenase cytochrome b subunit: MYRA21_0982, MYRA21_3676.
  Fumarate <=> (S)-Malate. (S)-Malate <=> Fumarate + H2O (R01082, EC 4.2.1.2). Catalysed by fumarate hydratase, class I: MYRA21_0935; fumarate hydratase, class II: fumC (MYRA21_0257).
  (S)-3-Hydroxybutanoyl-CoA <=> Acetoacetyl-CoA. (S)-3-Hydroxybutanoyl-CoA + NAD+ <=> Acetoacetyl-CoA + NADH + H+ (R01975, EC 1.1.1.35). Catalysed by 3-hydroxyacyl-CoA dehydrogenase: fadN (MYRA21_2625).
  Acetoacetyl-CoA <=> Acetyl-CoA. 2 Acetyl-CoA <=> CoA + Acetoacetyl-CoA (R00238, EC 2.3.1.16, 2.3.1.9). Catalysed by acetyl-CoA C-acetyltransferase: MYRA21_0277; acetyl-CoA acyltransferase: fadA (MYRA21_2624).
  Oxaloacetate <=> (S)-Malate. (S)-Malate + NAD+ <=> Oxaloacetate + NADH + H+ (R00342, EC 1.1.1.37). Catalysed by malate dehydrogenase: mdh (MYRA21_2480).
  Succinate <=> Succinyl-CoA. ATP + Succinate + CoA <=> ADP + Orthophosphate + Succinyl-CoA (R00405, EC 6.2.1.5). Catalysed by succinyl-CoA synthetase alpha subunit: sucD (MYRA21_2867); succinyl-CoA synthetase beta subunit: sucC (MYRA21_2616).
  2-Oxoglutarate <=> Isocitrate. Isocitrate + NADP+ <=> 2-Oxoglutarate + CO2 + NADPH + H+ (R00267, EC 1.1.1.42). Catalysed by isocitrate dehydrogenase: icd (MYRA21_0401).
  Isocitrate <=> cis-Aconitate. Isocitrate <=> cis-Aconitate + H2O (R01900, EC 4.2.1.3). Catalysed by aconitate hydratase 2 / 2-methylisocitrate dehydratase: acnB (MYRA21_2275); aconitate hydratase A / 2-methylisocitrate dehydratase: acn (MYRA21_2277), citB (MYRA21_2767).
  cis-Aconitate <=> Citrate. Citrate <=> cis-Aconitate + H2O (R01325, EC 4.2.1.3). Catalysed by aconitate hydratase 2 / 2-methylisocitrate dehydratase: acnB; aconitate hydratase A / 2-methylisocitrate dehydratase: acn, citB.
  (2S)-Ethylmalonyl-CoA <=> (2R)-Ethylmalonyl-CoA (R09979, EC 5.1.99.1). Catalysed by methylmalonyl-CoA/ethylmalonyl-CoA epimerase: MYRA21_1641.
  Oxaloacetate + Acetyl-CoA <=> Citrate. Citrate + CoA <=> Acetyl-CoA + H2O + Oxaloacetate (R00351, EC 2.3.3.1). Catalysed by citrate synthase: gltA (MYRA21_0572).
  Isocitrate <=> Oxalosuccinate. Isocitrate + NADP+ <=> Oxalosuccinate + NADPH + H+ (R01899, EC 1.1.1.42). Catalysed by isocitrate dehydrogenase: icd.
  Oxalosuccinate <=> 2-Oxoglutarate. Oxalosuccinate <=> 2-Oxoglutarate + CO2 (R00268, EC 1.1.1.42). Catalysed by isocitrate dehydrogenase: icd.
  5-Oxopentanoate <=> Glutarate. 5-Oxopentanoate + NAD+ + H2O <=> Glutarate + NADH + H+ (R02401, EC 1.2.1.20). Catalysed by succinate-semialdehyde dehydrogenase / glutarate-semialdehyde dehydrogenase: MYRA21_1299, MYRA21_3799.
  Glutaryl-CoA <=> Crotonoyl-CoA. Glutaryl-CoA + Electron-transferring flavoprotein <=> Crotonoyl-CoA + Reduced electron-transferring flavoprotein + CO2 (R02488, EC 1.3.8.6). Catalysed by glutaryl-CoA dehydrogenase: mmgC (MYRA21_1466).
  L-2-Aminoadipate 6-semialdehyde <=> L-2-Aminoadipate (R13037). Catalysed by L-aminoadipate-semialdehyde dehydrogenase: MYRA21_1077.
  Glycine <=> L-Serine. 5,10-Methylenetetrahydrofolate + Glycine + H2O <=> Tetrahydrofolate + L-Serine (R00945, EC 2.1.2.1). Catalysed by glycine hydroxymethyltransferase: MYRA21_2659, MYRA21_3084.
  2-Phospho-D-glycerate <=> Phosphoenolpyruvate. 2-Phospho-D-glycerate <=> Phosphoenolpyruvate + H2O (R00658, EC 4.2.1.11). Catalysed by enolase 1/2/3: eno (MYRA21_0573).
  2-Hydroxy-6-ketononatrienedioate <=> 2-Hydroxy-2,4-pentadienoate. 2-Hydroxy-6-ketononatrienedioate + H2O <=> 2-Hydroxy-2,4-pentadienoate + Fumarate (R06789, EC 3.7.1.14). Catalysed by 2-hydroxy-6-oxonona-2,4-dienedioate hydrolase: MYRA21_0798.
  Phenylacetic acid <=> Phenylacetyl-CoA. ATP + Phenylacetic acid + CoA <=> AMP + Diphosphate + Phenylacetyl-CoA (R02539, EC 6.2.1.30). Catalysed by phenylacetate-CoA ligase: MYRA21_1155.
  Phenylacetyl-CoA <=> 2-(1,2-Epoxy-1,2-dihydrophenyl)acetyl-CoA. Phenylacetyl-CoA + Oxygen + NADPH + H+ <=> 2-(1,2-Epoxy-1,2-dihydrophenyl)acetyl-CoA + H2O + NADP+ (R09838, EC 1.14.13.149). Catalysed by ring-1,2-phenylacetyl-CoA epoxidase subunit PaaE: MYRA21_1093.
  (3S)-3-Hydroxyadipyl-CoA <=> 3-Oxoadipyl-CoA. (3S)-3-Hydroxyadipyl-CoA + NAD+ <=> 3-Oxoadipyl-CoA + NADH + H+ (R06941, EC 1.1.1.157). Catalysed by 3-hydroxybutyryl-CoA dehydrogenase: MYRA21_3217.
  3-Oxoadipyl-CoA <=> Succinyl-CoA. Succinyl-CoA + Acetyl-CoA <=> CoA + 3-Oxoadipyl-CoA (R00829, EC 2.3.1.16). Catalysed by acetyl-CoA acyltransferase: fadA.
  Coenzyme M 7-mercaptoheptanoylthreonine-phosphate heterodisulfide <=> Coenzyme B + Coenzyme M. Coenzyme M 7-mercaptoheptanoylthreonine-phosphate heterodisulfide + Dihydromethanophenazine <=> Coenzyme B + Coenzyme M + Methanophenazine (R04540, EC 1.8.98.1). Catalysed by heterodisulfide reductase subunit D: MYRA21_2578.
  Acetate <=> Acetyl-CoA. ATP + Acetate + CoA <=> AMP + Diphosphate + Acetyl-CoA (R00235, EC 6.2.1.1). Catalysed by acetyl-CoA synthetase: acs (MYRA21_3110).
  Formate + Tetrahydrofolate <=> 10-Formyltetrahydrofolate. Tetrahydrofolate + Formate + ATP <=> ADP + Orthophosphate + 10-Formyltetrahydrofolate (R00943, EC 6.3.4.3). Catalysed by formate--tetrahydrofolate ligase: fhs (MYRA21_0359).
  10-Formyltetrahydrofolate <=> 5,10-Methenyltetrahydrofolate. 5,10-Methenyltetrahydrofolate + H2O <=> 10-Formyltetrahydrofolate + H+ (R01655, EC 3.5.4.9). Catalysed by methylenetetrahydrofolate dehydrogenase (NADP+) / methenyltetrahydrofolate cyclohydrolase: folD (MYRA21_2178).
  5,10-Methenyltetrahydrofolate <=> 5,10-Methylenetetrahydrofolate. 5,10-Methylenetetrahydrofolate + NADP+ <=> 5,10-Methenyltetrahydrofolate + NADPH (R01220, EC 1.5.1.5). Catalysed by methylenetetrahydrofolate dehydrogenase (NADP+) / methenyltetrahydrofolate cyclohydrolase: folD.
  5,10-Methylenetetrahydrofolate <=> 5-Methyltetrahydrofolate. 5-Methyltetrahydrofolate + NAD+ <=> 5,10-Methylenetetrahydrofolate + NADH + H+ (R07168, EC 1.5.1.54). Catalysed by methylenetetrahydrofolate reductase (NADH): metF (MYRA21_1473).
  (2R)-3-Sulfolactate <=> 3-Sulfopyruvate. (2R)-3-Sulfolactate + NAD+ <=> 3-Sulfopyruvate + NADH + H+ (R07136, EC 1.1.1.37). Catalysed by malate dehydrogenase: mdh.
  L-Aspartate <=> 4-Phospho-L-aspartate. ATP + L-Aspartate <=> ADP + 4-Phospho-L-aspartate (R00480, EC 2.7.2.4). Catalysed by aspartate kinase: lysC (MYRA21_1360), MYRA21_1960; bifunctional aspartokinase / homoserine dehydrogenase 1: thrA (MYRA21_1476), thrA (MYRA21_2670).
  4-Phospho-L-aspartate <=> L-Aspartate 4-semialdehyde. L-Aspartate 4-semialdehyde + Orthophosphate + NADP+ <=> 4-Phospho-L-aspartate + NADPH + H+ (R02291, EC 1.2.1.11). Catalysed by aspartate-semialdehyde dehydrogenase: asd (MYRA21_1435).
  L-Ribulose 5-phosphate <=> D-Xylulose 5-phosphate (R05850, EC 5.1.3.4). Catalysed by L-ribulose-5-phosphate 4-epimerase: MYRA21_3191.
  D-Fructose 6-phosphate <=> D-Fructose 1,6-bisphosphate. ATP + D-Fructose 6-phosphate <=> ADP + D-Fructose 1,6-bisphosphate (R00756, EC 2.7.1.11). Catalysed by 6-phosphofructokinase 1: pfkA (MYRA21_2568).
  Oxaloacetate <=> Phosphoenolpyruvate. ATP + Oxaloacetate <=> ADP + Phosphoenolpyruvate + CO2 (R00341, EC 4.1.1.49). Catalysed by phosphoenolpyruvate carboxykinase (ATP): pckA (MYRA21_0810).
  (S)-Malate <=> Pyruvate + CO2. (S)-Malate + NADP+ <=> Pyruvate + CO2 + NADPH + H+ (R00216, EC 1.1.1.40). Catalysed by malate dehydrogenase (oxaloacetate-decarboxylating)(NADP+): maeB (MYRA21_1719).
  Thiosulfate <=> Tetrathionate. 2 Thiosulfate + Decylubiquinone <=> Tetrathionate + Decylubiquinol (R07177, EC 1.8.5.2). Catalysed by thiosulfate dehydrogenase (quinone): MYRA21_1568.
  (Z)-But-2-ene-1,2,3-tricarboxylate <=> (2S,3R)-3-Hydroxybutane-1,2,3-tricarboxylate. (2S,3R)-3-Hydroxybutane-1,2,3-tricarboxylate <=> (Z)-But-2-ene-1,2,3-tricarboxylate + H2O (R04425, EC 4.2.1.99). Catalysed by aconitate hydratase 2 / 2-methylisocitrate dehydratase: acnB; aconitate hydratase A / 2-methylisocitrate dehydratase: acn, citB.
  (S)-Malate <=> Oxaloacetate. (S)-Malate + Quinone <=> Oxaloacetate + Hydroquinone (R00361, EC 1.1.5.4). Catalysed by malate dehydrogenase (quinone): mqo (MYRA21_2701).
  Acetaldehyde <=> Acetate. Acetaldehyde + NAD+ + H2O <=> Acetate + NADH + H+ (R00710, EC 1.2.1.3). Catalysed by aldehyde dehydrogenase (NAD+): MYRA21_2661.
  Succinate + 2-Hydroxy-2,4-pentadienoate <=> 2-Hydroxy-6-oxonona-2,4-diene-1,9-dioate. 2-Hydroxy-2,4-pentadienoate + Succinate <=> 2-Hydroxy-6-oxonona-2,4-diene-1,9-dioate + H2O (R02603, EC 3.7.1.14). Catalysed by 2-hydroxy-6-oxonona-2,4-dienedioate hydrolase: MYRA21_0798.
  Succinate <=> Succinyl-CoA. Succinyl-CoA + Acetate <=> Acetyl-CoA + Succinate (R10343, EC 2.8.3.18). Catalysed by succinyl-CoA:acetate CoA-transferase: MYRA21_2744.
  Fumarate + Acetoacetate <=> 4-Fumarylacetoacetate. Acetoacetate + Fumarate <=> 4-Fumarylacetoacetate + H2O (R01364, EC 3.7.1.2). Catalysed by fumarylacetoacetase: MYRA21_2658.
  Pyruvate <=> Phosphoenolpyruvate. ATP + Pyruvate <=> ADP + Phosphoenolpyruvate (R00200, EC 2.7.1.40). Catalysed by pyruvate kinase: pyk (MYRA21_0990).
  Pyruvate <=> Acetyl-CoA. Pyruvate + CoA + NAD+ <=> Acetyl-CoA + CO2 + NADH + H+ (R00209, EC 1.2.1.104). Catalysed by pyruvate dehydrogenase E1 component subunit alpha: MYRA21_0679; pyruvate dehydrogenase E1 component subunit beta: MYRA21_1848; dihydrolipoyl dehydrogenase: lpdC (MYRA21_1981), MYRA21_2968; pyruvate dehydrogenase E2 component (dihydrolipoyllysine-residue acetyltransferase): MYRA21_0678.
  Succinate semialdehyde <=> Succinate. Succinate semialdehyde + NAD+ + H2O <=> Succinate + NADH + H+ (R00713, EC 1.2.1.16). Catalysed by succinate-semialdehyde dehydrogenase / glutarate-semialdehyde dehydrogenase: MYRA21_1299, MYRA21_3799.
  Succinate semialdehyde <=> Succinate. Succinate semialdehyde + NADP+ + H2O <=> Succinate + NADPH + H+ (R00714, EC 1.2.1.16, 1.2.1.79). Catalysed by succinate-semialdehyde dehydrogenase / glutarate-semialdehyde dehydrogenase: MYRA21_1299, MYRA21_3799.
  (S)-3-Hydroxybutanoyl-CoA <=> Acetoacetyl-CoA. (S)-3-Hydroxybutanoyl-CoA + NADP+ <=> Acetoacetyl-CoA + NADPH + H+ (R01976, EC 1.1.1.157). Catalysed by 3-hydroxybutyryl-CoA dehydrogenase: MYRA21_3217.
  2-Oxoglutarate <=> Succinyl-CoA. 2-Oxoglutarate + CoA + NAD+ <=> Succinyl-CoA + CO2 + NADH + H+ (R08549, EC 1.2.1.105). Catalysed by 2-oxoglutarate dehydrogenase E1 component: sucA (MYRA21_1663); dihydrolipoyl dehydrogenase: lpdC, MYRA21_2968; 2-oxoglutarate dehydrogenase E2 component (dihydrolipoamide succinyltransferase): MYRA21_0528, sucB (MYRA21_1664).
  L-Glutamate <=> L-Glutamyl-tRNA(Glu). tRNA(Glu) + L-Glutamate + ATP <=> L-Glutamyl-tRNA(Glu) + Diphosphate + AMP (R05578, EC 6.1.1.17). Catalysed by glutamyl-tRNA synthetase: gltX (MYRA21_1154).
  L-Glutamyl-tRNA(Glu) <=> (S)-4-Amino-5-oxopentanoate. L-Glutamyl-tRNA(Glu) + NADPH + H+ <=> (S)-4-Amino-5-oxopentanoate + tRNA(Glu) + NADP+ (R04109, EC 1.2.1.70). Catalysed by glutamyl-tRNA reductase: hemA (MYRA21_0945).
  (S)-4-Amino-5-oxopentanoate <=> 5-Aminolevulinate. 5-Aminolevulinate <=> (S)-4-Amino-5-oxopentanoate (R02272, EC 5.4.3.8). Catalysed by glutamate-1-semialdehyde 2,1-aminomutase: hemL (MYRA21_0725).
  5-Aminolevulinate <=> Porphobilinogen. 2 5-Aminolevulinate <=> Porphobilinogen + 2 H2O (R00036, EC 4.2.1.24). Catalysed by porphobilinogen synthase: hemB (MYRA21_0938).
  Porphobilinogen <=> Hydroxymethylbilane. 4 Porphobilinogen + H2O <=> Hydroxymethylbilane + 4 Ammonia (R00084, EC 2.5.1.61). Catalysed by hydroxymethylbilane synthase: hemC (MYRA21_0944).
  Hydroxymethylbilane <=> Uroporphyrinogen III. Hydroxymethylbilane <=> Uroporphyrinogen III + H2O (R03165, EC 4.2.1.75). Catalysed by uroporphyrinogen-III synthase: MYRA21_0809, hemD (MYRA21_0943).
  Uroporphyrinogen III <=> Precorrin 2. 2 S-Adenosyl-L-methionine + Uroporphyrinogen III <=> 2 S-Adenosyl-L-homocysteine + Precorrin 2 (R03194, EC 2.1.1.107). Catalysed by uroporphyrin-III C-methyltransferase: cysG (MYRA21_3024).
  3-Phospho-D-glycerate <=> 3-Phosphonooxypyruvate. 3-Phospho-D-glycerate + NAD+ <=> 3-Phosphonooxypyruvate + NADH + H+ (R01513, EC 1.1.1.95). Catalysed by D-3-phosphoglycerate dehydrogenase / 2-oxoglutarate reductase: MYRA21_1065, serA (MYRA21_2152).
  Glycerone phosphate <=> Methylglyoxal. Glycerone phosphate <=> Methylglyoxal + Orthophosphate (R01016, EC 4.2.3.3). Catalysed by methylglyoxal synthase: mgsA (MYRA21_2571).
  D-Ribose 5-phosphate <=> 5-Phospho-alpha-D-ribose 1-diphosphate. ATP + D-Ribose 5-phosphate <=> AMP + 5-Phospho-alpha-D-ribose 1-diphosphate (R01049, EC 2.7.6.1). Catalysed by ribose-phosphate pyrophosphokinase: prs (MYRA21_1042).
  L-Serine <=> O-Acetyl-L-serine. L-Serine + Acetyl-CoA <=> O-Acetyl-L-serine + CoA (R00586, EC 2.3.1.30). Catalysed by serine O-acetyltransferase: cysE (MYRA21_3026), cysE (MYRA21_3690).
  Hydrogen sulfide + O-Acetyl-L-serine <=> Acetate + L-Cysteine. O-Acetyl-L-serine + Hydrogen sulfide <=> L-Cysteine + Acetate (R00897, EC 2.5.1.47). Catalysed by cysteine synthase: cysK (MYRA21_3025), cysK (MYRA21_3691).
  L-Serine <=> 5,10-Methylenetetrahydromethanopterin. L-Serine + 5,6,7,8-Tetrahydromethanopterin <=> 5,10-Methylenetetrahydromethanopterin + Glycine + H2O (R09099, EC 2.1.2.1). Catalysed by glycine hydroxymethyltransferase: MYRA21_2659, MYRA21_3084.
  2-Phospho-D-glycerate <=> 3-Phospho-D-glycerate (R01518, EC 5.4.2.12). Catalysed by 2,3-bisphosphoglycerate-independent phosphoglycerate mutase: gpmI (MYRA21_1607).
  alpha-D-Glucose 6-phosphate <=> beta-D-Fructose 6-phosphate (R02740, EC 5.3.1.9). Catalysed by glucose-6-phosphate isomerase: pgi.
  Homogentisate <=> 4-Maleylacetoacetate. Homogentisate + Oxygen <=> 4-Maleylacetoacetate (R02519, EC 1.13.11.5). Catalysed by homogentisate 1,2-dioxygenase: hmgA (MYRA21_1336).
  L-Aspartate 4-semialdehyde <=> (2S,4S)-4-Hydroxy-2,3,4,5-tetrahydrodipicolinate. L-Aspartate 4-semialdehyde + Pyruvate <=> (2S,4S)-4-Hydroxy-2,3,4,5-tetrahydrodipicolinate + H2O (R10147, EC 4.3.3.7). Catalysed by 4-hydroxy-tetrahydrodipicolinate synthase: dapA (MYRA21_0412).
  3-Hydroxypimeloyl-CoA <=> 3-Oxopimeloyl-CoA. 3-Hydroxypimeloyl-CoA + NAD+ <=> 3-Oxopimeloyl-CoA + NADH + H+ (R05305, EC 1.1.1.35). Catalysed by 3-hydroxyacyl-CoA dehydrogenase: fadN.
  3-Oxopimeloyl-CoA <=> Glutaryl-CoA. 3-Oxopimeloyl-CoA + CoA <=> Glutaryl-CoA + Acetyl-CoA (R05586, EC 2.3.1.16). Catalysed by acetyl-CoA acyltransferase: fadA.
  Urea <=> HCO3- + Ammonia. Urea + 2 H2O <=> HCO3- + 2 Ammonia (R13420, EC 3.5.1.5). Catalysed by urease subunit alpha: ureC (MYRA21_3470); urease subunit beta: ureB (MYRA21_3471); urease subunit gamma: ureA (MYRA21_3472).
  Ammonia <=> L-Glutamine. ATP + L-Glutamate + Ammonia <=> ADP + Orthophosphate + L-Glutamine (R00253, EC 6.3.1.2). Catalysed by glutamine synthetase: glnA (MYRA21_2871).
  3'-Phosphoadenylyl sulfate <=> Adenylyl sulfate. 3'-Phosphoadenylyl sulfate + H2O <=> Adenylyl sulfate + Orthophosphate (R00508, EC 3.1.3.7). Catalysed by bifunctional oligoribonuclease and PAP phosphatase NrnA: MYRA21_1998.
  O-Succinyl-L-homoserine + Hydrogen sulfide <=> L-Homocysteine + Succinate (R01288, EC 2.5.1.-). Catalysed by O-succinylhomoserine sulfhydrylase: metZ (MYRA21_1475).
  Hydrogen sulfide <=> Polysulfide. n Hydrogen sulfide + n Quinone <=> Polysulfide + n Hydroquinone (R10152, EC 1.8.5.4). Catalysed by sulfide:quinone oxidoreductase: MYRA21_2180.
  Thiosulfate <=> Sulfite. Thiosulfate + Cyanide ion <=> Sulfite + Thiocyanate (R01931, EC 2.8.1.1). Catalysed by thiosulfate/3-mercaptopyruvate sulfurtransferase: MYRA21_2301; thiosulfate sulfurtransferase: MYRA21_3758.
  UDP-glucose <=> UDP-glucuronate. UDP-glucose + H2O + 2 NAD+ <=> UDP-glucuronate + 2 NADH + 2 H+ (R00286, EC 1.1.1.22). Catalysed by UDPglucose 6-dehydrogenase: MYRA21_3304, MYRA21_3378.
  (R)-Lactate <=> Pyruvate. (R)-Lactate + NAD+ <=> Pyruvate + NADH + H+ (R00704, EC 1.1.1.28). Catalysed by D-lactate dehydrogenase: ldhA (MYRA21_1649).
  Ethanol <=> Acetaldehyde. Ethanol + NADP+ <=> Acetaldehyde + NADPH + H+ (R00746, EC 1.1.1.2). Catalysed by alcohol dehydrogenase (NADP+): MYRA21_2522, MYRA21_3344.
  Ethanol <=> Acetaldehyde. Ethanol + NAD+ <=> Acetaldehyde + NADH + H+ (R00754, EC 1.1.1.1). Catalysed by alcohol dehydrogenase, propanol-preferring: adh (MYRA21_3454).
  D-Fructose 1-phosphate <=> Glycerone phosphate. D-Fructose 1-phosphate <=> Glycerone phosphate + D-Glyceraldehyde (R02568, EC 4.1.2.13). Catalysed by fructose-bisphosphate aldolase, class II: fbaA.
  D-Glucono-1,5-lactone <=> D-Gluconic acid. D-Glucono-1,5-lactone + H2O <=> D-Gluconic acid (R01519, EC 3.1.1.17). Catalysed by gluconolactonase: gnl (MYRA21_0191).
  D-Glucose 1-phosphate <=> alpha-D-Glucose 6-phosphate (R00959, EC 5.4.2.2). Catalysed by phosphoglucomutase: MYRA21_0246.
  Pyridoxamine <=> Pyridoxal. Pyridoxamine + H2O + Oxygen <=> Pyridoxal + Ammonia + Hydrogen peroxide (R01710, EC 1.4.3.5). Catalysed by pyridoxamine 5'-phosphate oxidase: pdxH (MYRA21_3525).
  Pyridoxine <=> Pyridoxal. Pyridoxine + Oxygen <=> Pyridoxal + Hydrogen peroxide (R01711, EC 1.4.3.5). Catalysed by pyridoxamine 5'-phosphate oxidase: pdxH.
  L-Homoserine <=> O-Phospho-L-homoserine. ATP + L-Homoserine <=> ADP + O-Phospho-L-homoserine (R01771, EC 2.7.1.39). Catalysed by homoserine kinase: thrB (MYRA21_2671).
  O-Phospho-L-homoserine <=> L-Threonine. O-Phospho-L-homoserine + H2O <=> L-Threonine + Orthophosphate (R01466, EC 4.2.3.1). Catalysed by threonine synthase: thrC (MYRA21_2672).
  L-Threonine <=> Glycine. L-Threonine <=> Glycine + Acetaldehyde (R00751, EC 4.1.2.48). Catalysed by threonine aldolase: ltaA (MYRA21_0005), ltaE (MYRA21_2962).
  L-Homoserine <=> L-Aspartate 4-semialdehyde. L-Homoserine + NAD+ <=> L-Aspartate 4-semialdehyde + NADH + H+ (R01773, EC 1.1.1.3). Catalysed by bifunctional aspartokinase / homoserine dehydrogenase 1: thrA.
  L-Homoserine <=> L-Aspartate 4-semialdehyde. L-Homoserine + NADP+ <=> L-Aspartate 4-semialdehyde + NADPH + H+ (R01775, EC 1.1.1.3). Catalysed by bifunctional aspartokinase / homoserine dehydrogenase 1: thrA.
  epsilon-Caprolactone <=> 6-Hydroxyhexanoic acid. epsilon-Caprolactone + H2O <=> 6-Hydroxyhexanoic acid (R03751, EC 3.1.1.17). Catalysed by gluconolactonase: gnl.
  LL-2,6-Diaminoheptanedioate <=> meso-2,6-Diaminoheptanedioate (R02735, EC 5.1.1.7). Catalysed by diaminopimelate epimerase: dapF (MYRA21_2283).
  meso-2,6-Diaminoheptanedioate <=> L-Lysine. meso-2,6-Diaminoheptanedioate <=> L-Lysine + CO2 (R00451, EC 4.1.1.20). Catalysed by diaminopimelate decarboxylase: MYRA21_1961.
  D-Allose 6-phosphate <=> D-Allulose 6-phosphate (R09030, EC 5.3.1.6). Catalysed by ribose 5-phosphate isomerase B: rpiB.
  3-Hydroxy-3-(4-methylpent-3-en-1-yl)glutaryl-CoA <=> 7-Methyl-3-oxo-6-octenoyl-CoA. 3-Hydroxy-3-(4-methylpent-3-en-1-yl)glutaryl-CoA <=> 7-Methyl-3-oxo-6-octenoyl-CoA + Acetate (R08090, EC 4.1.3.4). Catalysed by hydroxymethylglutaryl-CoA lyase: MYRA21_3698.
  7-Methyl-3-oxo-6-octenoyl-CoA <=> 5-Methylhex-4-enoyl-CoA + Acetyl-CoA. 7-Methyl-3-oxo-6-octenoyl-CoA + CoA <=> 5-Methylhex-4-enoyl-CoA + Acetyl-CoA (R08091, EC 2.3.1.16). Catalysed by acetyl-CoA acyltransferase: fadA.
  5-Methyl-3-oxo-4-hexenoyl-CoA <=> 3-Methylcrotonyl-CoA. 5-Methyl-3-oxo-4-hexenoyl-CoA + CoA <=> 3-Methylcrotonyl-CoA + Acetyl-CoA (R08095, EC 2.3.1.16). Catalysed by acetyl-CoA acyltransferase: fadA.
  O-Phospho-L-serine <=> 3-Phosphonooxypyruvate. O-Phospho-L-serine + 2-Oxoglutarate <=> 3-Phosphonooxypyruvate + L-Glutamate (R04173, EC 2.6.1.52). Catalysed by phosphoserine aminotransferase: serC (MYRA21_2151).
  2,3,4,5-Tetrahydrodipicolinate <=> (2S,4S)-4-Hydroxy-2,3,4,5-tetrahydrodipicolinate. 2,3,4,5-Tetrahydrodipicolinate + NAD+ + H2O <=> (2S,4S)-4-Hydroxy-2,3,4,5-tetrahydrodipicolinate + NADH + H+ (R04198, EC 1.17.1.8). Catalysed by 4-hydroxy-tetrahydrodipicolinate reductase: dapB (MYRA21_2010).
  2,3,4,5-Tetrahydrodipicolinate <=> (2S,4S)-4-Hydroxy-2,3,4,5-tetrahydrodipicolinate. 2,3,4,5-Tetrahydrodipicolinate + NADP+ + H2O <=> (2S,4S)-4-Hydroxy-2,3,4,5-tetrahydrodipicolinate + NADPH + H+ (R04199, EC 1.17.1.8). Catalysed by 4-hydroxy-tetrahydrodipicolinate reductase: dapB.
  2,3,4,5-Tetrahydrodipicolinate <=> N-Succinyl-2-L-amino-6-oxoheptanedioate. Succinyl-CoA + 2,3,4,5-Tetrahydrodipicolinate + H2O <=> CoA + N-Succinyl-2-L-amino-6-oxoheptanedioate (R04365, EC 2.3.1.117). Catalysed by 2,3,4,5-tetrahydropyridine-2,6-dicarboxylate N-succinyltransferase: dapD (MYRA21_0182).
  N-Succinyl-LL-2,6-diaminoheptanedioate <=> N-Succinyl-2-L-amino-6-oxoheptanedioate. N-Succinyl-LL-2,6-diaminoheptanedioate + 2-Oxoglutarate <=> N-Succinyl-2-L-amino-6-oxoheptanedioate + L-Glutamate (R04475, EC 2.6.1.17). Catalysed by acetylornithine/N-succinyldiaminopimelate aminotransferase: argD (MYRA21_1099), MYRA21_2383.
  Chloroacetaldehyde <=> Chloroacetic acid. Chloroacetaldehyde + NAD+ + H2O <=> Chloroacetic acid + NADH + H+ (R05286, EC 1.2.1.3). Catalysed by aldehyde dehydrogenase (NAD+): MYRA21_2661.
  trans-3-Chloro-2-propene-1-ol <=> trans-3-Chloroallyl aldehyde. trans-3-Chloro-2-propene-1-ol + NAD+ <=> trans-3-Chloroallyl aldehyde + NADH + H+ (R05233, EC 1.1.1.1). Catalysed by alcohol dehydrogenase, propanol-preferring: adh.
  trans-3-Chloroallyl aldehyde <=> trans-3-Chloroacrylic acid. trans-3-Chloroallyl aldehyde + H2O <=> trans-3-Chloroacrylic acid + 2 H+ (R05237, EC 1.2.1.3). Catalysed by aldehyde dehydrogenase (NAD+): MYRA21_2661.
  cis-3-Chloro-2-propene-1-ol <=> cis-3-Chloroallyl aldehyde. cis-3-Chloro-2-propene-1-ol + NAD+ <=> cis-3-Chloroallyl aldehyde + NADH + H+ (R05234, EC 1.1.1.1). Catalysed by alcohol dehydrogenase, propanol-preferring: adh.
  cis-3-Chloroallyl aldehyde <=> cis-3-Chloroacrylic acid. cis-3-Chloroallyl aldehyde + H2O <=> cis-3-Chloroacrylic acid + 2 H+ (R05238, EC 1.2.1.3). Catalysed by aldehyde dehydrogenase (NAD+): MYRA21_2661.
  Benzoylacetyl-CoA <=> Benzoyl-CoA. Benzoylacetyl-CoA + CoA <=> Benzoyl-CoA + Acetyl-CoA (R05506, EC 2.3.1.16). Catalysed by acetyl-CoA acyltransferase: fadA.
  Trimethylamine N-oxide <=> Trimethylamine. Trimethylamine + NADPH + H+ + Oxygen <=> Trimethylamine N-oxide + NADP+ + H2O (R05623, EC 1.14.13.148). Catalysed by trimethylamine monooxygenase: MYRA21_0771.
  1-Hydroxymethylnaphthalene <=> 1-Naphthaldehyde. 1-Hydroxymethylnaphthalene + NAD+ <=> 1-Naphthaldehyde + NADH + H+ (R06917, EC 1.1.1.1). Catalysed by alcohol dehydrogenase, propanol-preferring: adh.
  (2-Naphthyl)methanol <=> 2-Naphthaldehyde. (2-Naphthyl)methanol + NAD+ <=> 2-Naphthaldehyde + NADH + H+ (R06927, EC 1.1.1.1). Catalysed by alcohol dehydrogenase, propanol-preferring: adh.
  3,24-Dioxocholest-4-en-26-oyl-CoA <=> 3-Oxochol-4-en-24-oyl-CoA. 3,24-Dioxocholest-4-en-26-oyl-CoA + CoA <=> 3-Oxochol-4-en-24-oyl-CoA + Propanoyl-CoA (R13467, EC 2.3.1.16). Catalysed by acetyl-CoA acyltransferase: fadA.
  3,22-Dioxochol-4-en-24-oyl-CoA <=> 3-Oxopregnene-20-carboxyl-CoA. 3,22-Dioxochol-4-en-24-oyl-CoA + CoA <=> 3-Oxopregnene-20-carboxyl-CoA + Acetyl-CoA (R13471, EC 2.3.1.16). Catalysed by acetyl-CoA acyltransferase: fadA.
  3-[(3aS,4S,5R,7aS)-5-Hydroxy-7a-methyl-1-oxooctahydro-1H-inden-4-yl]-3-oxopropanoyl-CoA <=> (3aS,4S,5R,7aS)-5-Hydroxy-7a-methyl-1-oxooctahydro-1H-indene-4-carboxyl-CoA + Acetyl-CoA. 3-[(3aS,4S,5R,7aS)-5-Hydroxy-7a-methyl-1-oxooctahydro-1H-inden-4-yl]-3-oxopropanoyl-CoA + CoA <=> (3aS,4S,5R,7aS)-5-Hydroxy-7a-methyl-1-oxooctahydro-1H-indene-4-carboxyl-CoA + Acetyl-CoA (R13479, EC 2.3.1.16). Catalysed by acetyl-CoA acyltransferase: fadA.
  9-Carboxy-6-methyl-3,7-dioxononanoyl-CoA <=> 7-Carboxy-4-methyl-5-oxoheptanoyl-CoA. 9-Carboxy-6-methyl-3,7-dioxononanoyl-CoA + CoA <=> 7-Carboxy-4-methyl-5-oxoheptanoyl-CoA + Acetyl-CoA (R13483, EC 2.3.1.16). Catalysed by acetyl-CoA acyltransferase: fadA.

Other genes on the map
  MYRA21_0897: Ferredoxin [K04755]

This pathway is Microbial metabolism in diverse environments - Myroides sp. A21.
KEGG pathway myr01120
Class: Pathway map

Modules complete in this genome
  Pentose phosphate pathway, non-oxidative phase, fructose-6P => ribose-5P (M00007)
